Cardiolipin Biosynthesis CL(14:0/16:0/18:1(11Z)/24:1(9Z)) (PW009030)

Organism: Saccharomyces cerevisiae S288C
Source: YMDB

Reactions of these enzymes among the pathway's metabolites:
1. PA(14:0/16:0) + Hydrogen Ion + Cytidine triphosphate => Pyrophosphate + CDP-DG(14:0/16:0); enzyme: Phosphatidate cytidylyltransferase (CDS1), Phosphatidate cytidylyltransferase, mitochondrial (TAM41)
2. CDP-DG(14:0/16:0) + Glycerol 3-phosphate => PGP(14:0/16:0) + Hydrogen Ion + Cytidine monophosphate; enzyme: CDP-diacylglycerol--glycerol-3-phosphate 3-phosphatidyltransferase (PGS1)
3. PGP(14:0/16:0) + Water => Phosphate + PG(14:0/16:0); enzyme: Phosphatidylglycerophosphatase GEP4, mitochondrial (GEP4)
4. PG(14:0/16:0) + CDP-DG(18:1(11Z)/24:1(9Z)) => Cytidine monophosphate + Hydrogen Ion + CL(14:0/16:0/18:1(11Z)/24:1(9Z)); enzyme: Cardiolipin synthase (CRD1)
5. CL(14:0/16:0/18:1(11Z)/24:1(9Z)) => 1-MLCL(0:0/16:0/16:0/16:0); enzyme: Cld1p (N1P9W4)
6. 2-MLCL(16:0/16:0/16:0/0:0) => CL(14:0/16:0/18:1(11Z)/24:1(9Z)); enzyme: Taz1p (N1NWI7)

Proteins:
Probable 1-acyl-sn-glycerol-3-phosphate acyltransferase (SLC1, YDL052C, P33333); Glycerol-3-phosphate O-acyltransferase 1 (GPT1, YBL011W, P32784); Glycerol-3-phosphate O-acyltransferase 2 (GPT2, YKR067W, P36148); Lysophospholipid acyltransferase (ALE1, YOR175C, Q08548); CDP-diacylglycerol--glycerol-3-phosphate 3-phosphatidyltransferase (PGS1, YCL004W, P25578); Phosphatidate cytidylyltransferase (CDS1, YBR029C, P38221); Cardiolipin synthase (CRD1, YDL142C, Q07560); Lipase 5 (TGL5, YOR081C, Q12043); Lipase 4 (TGL4, YKR089C, P36165); Phosphatidylglycerophosphatase GEP4, mitochondrial (GEP4, YHR100C, P38812); Taz1p (N1NWI7); Cld1p (N1P9W4); Mitochondrial distribution and morphology protein 35 (MDM35, YKL053C-A, O60200); Mitochondrial distribution and morphology protein 10 (MDM10, YAL010C, P18409); Maintenance of mitochondrial morphology protein 1 (MMM1, YLL006W, P41800); Mitochondrial distribution and morphology protein 34 (MDM34, YGL219C, P53083); Phosphatidate cytidylyltransferase, mitochondrial (TAM41, YGR046W, P53230); Protein UPS1, mitochondrial (UPS1, YLR193C, Q05776); Lysophosphatidic acid:oleoyl-CoA acyltransferase 1 (LOA1, YPR139C, Q06508); Mitochondrial distribution and morphology protein 12 (MDM12, YOL009C, Q92328)

Metabolites:
Coenzyme A; Glycerol 3-phosphate; Pyrophosphate; LPA(16:0/0:0); Cytidine triphosphate; Palmityl-CoA; Dihydroxyacetone phosphate; Cytidine monophosphate; NADPH; NADP; hexadec-2-enoyl-CoA; palmitoyl-CoA; hydron; water; phosphate; PA(16:0/16:1(9Z)); CL(14:0/16:0/18:1(11Z)/24:1(9Z)); 1-MLCL(0:0/16:0/16:0/16:0); 2-MLCL(16:0/16:0/16:0/0:0); CDP-DG(14:0/16:0); CDP-DG(18:1(11Z)/24:1(9Z)); PA(14:0/16:0); PGP(14:0/16:0); PG(14:0/16:0); Glycerone phosphate